One subsystem of P2_F9 (Mvgnu/glyclact), a genome-scale metabolic model of an organism or community that the file does not name: 10 reactions and 2 genes.
The model file names no subsystems; reactions are grouped by the subsystem or pathway that their identifiers have in BiGG, VMH, KEGG or MetaCyc, so a group may be only a fragment of its pathway.

reaction | equation | compartment | EC | gene rule | PMID
TNT nitroreductase 4 Hydroxylamino 2 6 dinitrotoluene | H+ + 2 NADPH + 2 4 6 Trinitrotoluene -> 4 Hydroxylamino 2 6 dinitrotoluene + H2O + 2 NADP+ | cytosol | - | MMFFGEPD_00785 or MMFFGEPD_05313 | -
2 4 6 dinitrotoluene meisenheimer dihydrideTNT derived hydroxylamines condensation | 4 Hydroxylamino 2 6 dinitrotoluene + 2 4 6 trinitrotoluene Meisenheimer dihydride complex -> N N bis 3 5 dinitrotolyl amine + H2O + Nitrite | cytosol | - | none (spontaneous) | -
N N bis 3 5 dinitrotolyl  amine extrusion pump | N N bis 3 5 dinitrotolyl amine [cytosol] + H+ [periplasm] -> N N bis 3 5 dinitrotolyl amine [extracellular space] + H+ [cytosol] | several | - | - | -
TNT nitroreductase 4 Hydroxylamino 2 6 dinitrotoluene | H+ + 2 NADH + 2 4 6 Trinitrotoluene -> 4 Hydroxylamino 2 6 dinitrotoluene + H2O + 2 NAD+ | cytosol | - | MMFFGEPD_05313 | -
TNT nitroreductase 2 Hydroxylamino 4 6 dinitrotoluene | H+ + 2 NADPH + 2 4 6 Trinitrotoluene -> 2 Hydroxylamino 4 6 dinitrotoluene + H2O + 2 NADP+ | cytosol | - | MMFFGEPD_00785 or MMFFGEPD_05313 | -
2 4 6 dinitrotoluene meisenheimer dihydrideTNT derived hydroxylamines condensation | 2 Hydroxylamino 4 6 dinitrotoluene + 2 4 6 trinitrotoluene Meisenheimer dihydride complex -> N 2 methyl 3 5 dinitrophenyl 4 methyl 3 5 dinitroaniline + H2O + Nitrite | cytosol | - | none (spontaneous) | -
N  2 methyl 3 5 dinitrophenyl  4 methyl 3 5 dinitroaniline extrusion pump | N 2 methyl 3 5 dinitrophenyl 4 methyl 3 5 dinitroaniline [cytosol] + H+ [periplasm] -> N 2 methyl 3 5 dinitrophenyl 4 methyl 3 5 dinitroaniline [extracellular space] + H+ [cytosol] | several | - | - | -
TNT nitroreductase 2 Hydroxylamino 4 6 dinitrotoluene | H+ + 2 NADH + 2 4 6 Trinitrotoluene -> 2 Hydroxylamino 4 6 dinitrotoluene + H2O + 2 NAD+ | cytosol | - | MMFFGEPD_05313 | -
TNT nitroreductase Meisenheimer monohydride complex forming | H+ + NADPH + 2 2 4 6 Trinitrotoluene -> NADP+ + 2 2 4 6 Trinitrotoluene Meisenheimer monohydride complex | cytosol | - | MMFFGEPD_05313 | -
TNT nitroreductase Meisenheimer dihydride complex forming | H+ + NADPH + 2 2 4 6 Trinitrotoluene Meisenheimer monohydride complex -> NADP+ + 2 2 4 6 trinitrotoluene Meisenheimer dihydride complex | cytosol | - | MMFFGEPD_05313 | -

Subsystem: Xenobiotic tolerance